Generated by homology with MetaCyc database (JunGeng/Microbiota-D3): gluconeogenesis I
Organism: Streptococcus sp. C150
6 reactions and 7 genes.

- beta-D-fructose 1,6-bisphosphate <-> glycerone phosphate + D-glyceraldehyde 3-phosphate in the system. fructose-bisphosphate aldolase;fructose-1,6-bisphosphate aldolase;D-fructose-1,6-bisphosphate D-glyceraldehyde-3-phosphate-lyase (glycerone-phosphate-forming);fructose bisphosphate aldolase;D-fructose 1,6-bisphosphate aldolase (EC 4.1.2.13), encoded by WP_002887525.1.
- D-glyceraldehyde 3-phosphate <-> glycerone phosphate in the system. triose phosphate isomerase;D-glyceraldehyde-3-phosphate aldose-ketose-isomerase;triosephosphate isomerase;triose-phosphate isomerase (EC 5.3.1.1), encoded by WP_002887577.1.
- D-glyceraldehyde 3-phosphate + NAD+ + phosphate <-> 3-phospho-D-glyceroyl-phosphate + NADH + H+ in the system. glyceraldehyde-3-phosphate dehydrogenase;NAD-dependent glyceraldehyde-3-phosphate dehydrogenase;NAD+-dependent glyceraldehyde-3-phosphate dehydrogenase;glyceraldehyde 3-phosphate dehydrogenase (EC 1.2.1.12), encoded by WP_008535634.1 or WP_008536101.1.
- ATP + 3-phospho-D-glycerate <-> ADP + 3-phospho-D-glyceroyl-phosphate in the system. phosphoglycerate kinase;3-phosphoglycerate kinase (EC 2.7.2.3), encoded by WP_008535632.1.
- 2-phospho-D-glycerate <-> phosphoenolpyruvate + H2O in the system. enolase;phosphoglycerate enolase;phosphopyruvate hydratase (EC 4.2.1.11), encoded by WP_002889001.1.
- D-glucose-6-phosphate <-> beta-D-fructofuranose 6-phosphate in the system. phosphohexose isomerase;phosphoglucose isomerase;glucose-6-phosphate isomerase;Glucose-6-phosphate isomerase;glucose 6-phosphate isomerase (EC 5.3.1.9), encoded by WP_008535742.1.

Genes: WP_008535634.1, WP_008536101.1, WP_002887525.1, WP_002889001.1, WP_002887577.1, WP_008535632.1, WP_008535742.1